Biosynthesis of unsaturated fatty acids - Escherichia coli O157:H7 EC4115 (EHEC)
KEGG pathway ecf01040
Organism: Escherichia coli O157:H7 EC4115 (EHEC) (Prokaryotes > Bacteria > Enterobacteria > Escherichia)
The steps and any description are KEGG's general ones. This genome's genes are matched to them by orthology.
Class: Metabolism > Lipid metabolism

## Reactions
  Palmitoyl-CoA => Hexadecanoic acid. Palmitoyl-CoA + H2O <=> CoA + Hexadecanoic acid (R01274, EC 3.1.2.2, 3.1.2.20, 3.1.2.-). Catalysed by acyl-CoA thioesterase I: tesA (ECH74115_0598); acyl-CoA thioesterase II: tesB (ECH74115_0541); acyl-CoA thioesterase: yciA (ECH74115_1740).
